Coxiella burnetii RSA 493 SEED model (ModelSEED/ProjectNotebooks): Leucine Degradation and HMG-CoA Metabolism
Organism: Coxiella burnetii RSA 493
9 reactions and 11 genes.

1. (S)-3-Hydroxy-3-methylglutaryl-CoA hydro-lyase (rxn01504), EC 4.2.1.18
   HMG-CoA <-> H2O + 3-Methylglutaconyl-CoA  (cytosol)
   Genes: peg.928

2. 3-Methylcrotonoyl-CoA:carbon-dioxide ligase (ADP-forming) (rxn02889), EC 6.4.1.4
   ATP + H2CO3 + Dimethylacryloyl-CoA <-> ADP + Phosphate + H+ + 3-Methylglutaconyl-CoA  (cytosol)
   Genes: peg.927 and peg.929

3. (S)-3-Hydroxy-3-methylglutaryl-CoA acetoacetate-lyase (rxn00991), EC 4.1.3.4
   HMG-CoA <-> Acetyl-CoA + Acetoacetate  (cytosol)
   Genes: (peg.2067) or (peg.496)

4. Acetoacetate:CoA ligase (AMP-forming) (rxn00988), EC 6.2.1.16
   ATP + CoA + H+ + Acetoacetate -> PPi + AMP + Acetoacetyl-CoA  (cytosol)
   Genes: peg.732

5. 3-Methylbutanoyl-CoA:(acceptor) 2,3-oxidoreductase (rxn02866), EC 1.3.99.3
   FAD + Isovaleryl-CoA <-> FADH2 + Dimethylacryloyl-CoA  (cytosol)
   Genes: peg.925

6. 3-methylbutanoyl-CoA:enzyme N6-(dihydrolipoyl)lysine (rxn06586), EC 2.3.1.168
   Dihydrolipoamide + Isovaleryl-CoA <-> CoA + S-(3-Methylbutanoyl)-dihydrolipoamide-E  (cytosol)
   Genes: peg.612

7. rxn07433, EC 1.2.4.4
   Lipoamide + 3-Methyl-1-hydroxybutyl-TPP <-> TPP + S-(3-Methylbutanoyl)-dihydrolipoamide-E  (cytosol)
   Genes: peg.613 and peg.614

8. rxn07432, EC 1.2.4.4
   TPP + H+ + 4MOP -> CO2 + 3-Methyl-1-hydroxybutyl-TPP  (cytosol)
   Genes: peg.613 and peg.614

9. L-leucine:NAD+ oxidoreductase(deaminating) (rxn00804), EC 1.4.1.9
   H2O + NAD + L-Leucine <-> NADH + NH3 + H+ + 4MOP  (cytosol)
   Genes: peg.615

Genes: peg.927, peg.929, peg.928, peg.613, peg.614, peg.2067, peg.496, peg.925, peg.612, peg.732, peg.615